# Selenocompound metabolism - Micromonospora sp. L5
KEGG pathway mil00450
Organism: Micromonospora sp. L5 (Prokaryotes > Bacteria > Actinomycetota > Micromonospora)
Derived from the reference map by orthology, which does not show that the pathway is active here.
Class: Metabolism > Metabolism of other amino acids

[Reactions]
* L-Selenocysteine => L-Alanine + Hydrogen selenide. L-Selenocysteine + Reduced acceptor <=> Hydrogen selenide + L-Alanine + Acceptor (R03599, EC 4.4.1.16). Catalysed by cysteine desulfurase / selenocysteine lyase: ML5_3989.
* Hydrogen selenide => Selenophosphoric acid. ATP + Hydrogen selenide + H2O <=> AMP + Selenophosphoric acid + Orthophosphate (R03595, EC 2.7.9.3). Catalysed by selenide, water dikinase: ML5_1803.
* L-Seryl-tRNA(Sec) + Selenophosphoric acid => L-Selenocysteinyl-tRNA(Sec). L-Seryl-tRNA(Sec) + Selenophosphoric acid <=> L-Selenocysteinyl-tRNA(Sec) + Orthophosphate (R08219, EC 2.9.1.1). Catalysed by L-seryl-tRNA(Ser) seleniumtransferase: ML5_5158, ML5_5856.
* Selenate => Adenylyl selenate. ATP + Selenate <=> Diphosphate + Adenylyl selenate (R04929, EC 2.7.7.4). Catalysed by sulfate adenylyltransferase subunit 1: ML5_1001; sulfate adenylyltransferase subunit 2: ML5_1000; sulfate adenylyltransferase: ML5_0471.
* Se-Methyl-L-selenocysteine => Methaneselenol. Se-Methyl-L-selenocysteine + H2O <=> Pyruvate + Ammonia + Methaneselenol (R09366, EC 4.4.1.1). Catalysed by cystathionine gamma-lyase: ML5_1584.
* L-Selenocysteine => L-Selenocystathionine. O-Phosphorylhomoserine + L-Selenocysteine <=> L-Selenocystathionine + Orthophosphate (R04944, EC 2.5.1.48). Catalysed by cystathionine gamma-synthase: ML5_1174.
* L-Selenocystathionine => Selenohomocysteine. L-Selenocystathionine + H2O <=> Selenohomocysteine + Ammonia + Pyruvate (R04941, EC 4.4.1.13). Catalysed by cysteine-S-conjugate beta-lyase: ML5_5314.
* Selenohomocysteine => L-Selenomethionine. Selenohomocysteine + 5-Methyltetrahydropteroyltri-L-glutamate <=> L-Selenomethionine + Tetrahydropteroyltri-L-glutamate (R09365, EC 2.1.1.13). Catalysed by 5-methyltetrahydrofolate--homocysteine methyltransferase: ML5_5474.
* L-Selenomethionine => Methaneselenol. L-Selenomethionine + H2O <=> Methaneselenol + Ammonia + 2-Oxobutanoate (R04770, EC 4.4.1.1, 4.4.1.11). Catalysed by cystathionine gamma-lyase: ML5_1584; methionine-gamma-lyase: ML5_3909.
* L-Selenomethionine => Selenomethionyl-tRNA(Met). ATP + L-Selenomethionine + tRNA(Met) <=> AMP + Diphosphate + Selenomethionyl-tRNA(Met) (R04773, EC 6.1.1.10). Catalysed by methionyl-tRNA synthetase: ML5_0984, ML5_4612.
* L-Selenocysteine => L-Selenocystathionine. O-Succinyl-L-homoserine + L-Selenocysteine <=> L-Selenocystathionine + Succinate (R04946, EC 2.5.1.48). Catalysed by cystathionine gamma-synthase: ML5_1174.
* Selenite => Hydrogen selenide. Hydrogen selenide + 3 NADP+ + 3 H2O <=> Selenite + 3 NADPH + 5 H+ (R03596, EC 1.8.1.9). Catalysed by thioredoxin reductase (NADPH): ML5_6246.
* Methylselenic acid => Methaneselenol. 2 NADPH + 2 H+ + Methylselenic acid <=> 2 NADP+ + 2 H2O + Methaneselenol (R09372, EC 1.8.1.9). Catalysed by thioredoxin reductase (NADPH): ML5_6246.
